Cardiolipin Biosynthesis CL(8:0/i-12:0/16:0/i-19:0) (PW380188)

Organism: Homo sapiens
Category: Metabolic

Description:
Cardiolipin (CL) is an important component of the inner mitochondrial membrane where it constitutes about 20% of the total lipid composition. It is essential for the optimal function of numerous enzymes that are involved in mitochondrial energy metabolism (Wikipedia). Cardiolipin biosynthesis occurs mainly in the mitochondria, but there also exists an alternative synthesis route for CDP-diacylglycerol that takes place in the endoplasmic reticulum. This second route may supplement this pathway. All membrane-localized enzymes are coloured dark green in the image. First, dihydroxyacetone phosphate (or glycerone phosphate) from glycolysis is used by the cytosolic enzyme glycerol-3-phosphate dehydrogenase [NAD(+)] to synthesize sn-glycerol 3-phosphate. Second, the mitochondrial outer membrane enzyme glycerol-3-phosphate acyltransferase esterifies an acyl-group to the sn-1 position of sn-glycerol 3-phosphate to form 1-acyl-sn-glycerol 3-phosphate (lysophosphatidic acid or LPA). Third, the enzyme 1-acyl-sn-glycerol-3-phosphate acyltransferase converts LPA into phosphatidic acid (PA or 1,2-diacyl-sn-glycerol 3-phosphate) by esterifying an acyl-group to the sn-2 position of the glycerol backbone. PA is then transferred to the inner mitochondrial membrane to continue cardiolipin synthesis. Fourth, magnesium-dependent phosphatidate cytidylyltransferase catalyzes the conversion of PA into CDP-diacylglycerol. Fifth, CDP-diacylglycerol--glycerol-3-phosphate 3-phosphatidyltransferase synthesizes phosphatidylglycerophosphate (PGP). Sixth, phosphatidylglycerophosphatase and protein-tyrosine phosphatase dephosphorylates PGP to form phosphatidylglycerol (PG). Last, cardiolipin synthase catalyzes the synthesis of cardiolipin by transferring a phosphatidyl group from a second CDP-diacylglycerol to PG. It requires a divalent metal cation cofactor.

Proteins:
Glycerol-3-phosphate dehydrogenase [NAD(+)], cytoplasmic (GPD1, P21695); 1-Acyl-sn-glycerol-3-phosphate acyltransferase epsilon (AGPAT5, Q9NUQ2); Phosphatidate cytidylyltransferase 2 (CDS2, O95674); CDP-diacylglycerol--glycerol-3-phosphate 3-phosphatidyltransferase, mitochondrial (PGS1, Q32NB8); Phosphatidylglycerophosphatase and protein-tyrosine phosphatase 1 (PTPMT1, Q8WUK0); Cardiolipin synthase (CRLS1, Q9UJA2); Glycerol-3-phosphate acyltransferase

Genes in the diagram:
GPAM

Metabolites:
CDP-DG(16:0/i-19:0); Coenzyme A; Cytidine monophosphate; Cytidine triphosphate; Dihydroxyacetone phosphate; Glycerol 3-phosphate; Hydrogen Ion; Isododecanoyl-CoA; LysoPA(8:0/0:0); NAD; NADH; Octanoyl-CoA; PA(8:0/i-12:0); PG(16:0/16:0); Phosphate; Pyrophosphate; Water

Reactions among these elements:
1. Dihydroxyacetone phosphate + NADH => Glycerol 3-phosphate + NAD; catalysed by Glycerol-3-phosphate dehydrogenase [NAD(+)], cytoplasmic (GPD1)
2. Octanoyl-CoA + Glycerol 3-phosphate => Coenzyme A + LysoPA(8:0/0:0); catalysed by Glycerol-3-phosphate acyltransferase (GPAM)
3. LysoPA(8:0/0:0) + Isododecanoyl-CoA => Coenzyme A + PA(8:0/i-12:0); catalysed by 1-Acyl-sn-glycerol-3-phosphate acyltransferase epsilon

References:
PMID 16678169, PMID 21173190, PMID 22409430, PMID 18238778, PMID 16460752